pyruvate to cytochrome bd oxidase electron transfer in an organism or community that the file does not name
Subsystem of output (mishakula-group/BioEMMA_article), a genome-scale metabolic model of an organism or community that the file does not name. It holds 3 reactions and 7 genes.

reaction | equation | compartment | EC | gene rule | PMID
cytochrome oxidase bd (ubiquinol-8: 2 protons) (periplasm) | 2 H+ [cytosol] + 0.5 O2 [cytosol] + Ubiquinol-8 [cytosol] => H2O [cytosol] + 2 H+ [extracellular space] + Ubiquinone-8 [cytosol] | several | 7.1.1.7, 1.10.3.14 | (GJPNBCKF_00424 or GJPNBCKF_03638) and (GJPNBCKF_00425 or GJPNBCKF_03639) | -
pyruvic (cytochrome b1) dehydrogenase | H2O + Pyruvate + Ubiquinone-8 => CO2 + Acetate + Ubiquinol-8 | cytosol | 1.2.5.1, 1.2.2.2 | GJPNBCKF_00532 or GJPNBCKF_01575 or GJPNBCKF_02109 | -
ubiquinol oxidase | 4 H+ [cytosol] + O2 [cytosol] + 2 Ubiquinol-8 [cytosol] => 2 H2O [cytosol] + 4 H+ [extracellular space] + 2 Ubiquinone-8 [cytosol] | several | 7.1.1.7, 1.10.3.14 | (GJPNBCKF_00424 or GJPNBCKF_03638) and (GJPNBCKF_00425 or GJPNBCKF_03639) | -

Genes: GJPNBCKF_00424, GJPNBCKF_03638, GJPNBCKF_00425, GJPNBCKF_03639, GJPNBCKF_00532, GJPNBCKF_01575, GJPNBCKF_02109